Glyoxylate and dicarboxylate metabolism in Morganella morganii subsp. morganii KT
Subsystem of AGORA 1.03 Morganella morganii subsp. morganii KT, a genome-scale metabolic model of Morganella morganii subsp. morganii KT. It holds 5 reactions and 14 genes.

reaction | equation | compartment | EC | gene rule | PMID
Formate Dehydrogenase | Formate + NAD+ -> CO2 + NADH | cytosol | 1.2.1.2 | g.24411.CDS.1387 or (g.24411.CDS.1720 or g.24411.CDS.1833 or g.24411.CDS.1371) or (g.24411.CDS.1877 or g.24411.CDS.1954 or g.24411.CDS.1040) or g.24411.CDS.1444 or (g.24411.CDS.1016 or g.24411.CDS.1342) or g.24411.CDS.1925 | -
Glycerate Kinase | ATP + D-glycerate -> D-Glycerate 2-phosphate + ADP + H+ | cytosol | 2.7.1.165, 2.7.1.31 | g.24411.CDS.359 | -
Glycolate dehydrogenase (NAD) | glyoxylate + H+ + NADH -> glycolate + NAD+ | cytosol | 1.1.1.26, 1.1.1.29, 1.1.1.79 | (g.24411.CDS.2194 and g.24411.CDS.2194) or g.24411.CDS.2194 | -
Glycolate Dehydrogenase (NADP) | glyoxylate + H+ + NADPH -> glycolate + NADP+ | cytosol | 1.1.1.79 | g.24411.CDS.2194 and g.24411.CDS.2194 | -
Phosphoglycolate Phosphatase | 2-phosphonatoglycolate(3-) + H2O -> glycolate + phosphate | cytosol | 3.1.3.18 | g.24411.CDS.2884 | -

Genes: g.24411.CDS.1387, g.24411.CDS.1720, g.24411.CDS.1833, g.24411.CDS.1371, g.24411.CDS.1877, g.24411.CDS.1954, g.24411.CDS.1040, g.24411.CDS.1444, g.24411.CDS.1016, g.24411.CDS.1342, g.24411.CDS.1925, g.24411.CDS.359, g.24411.CDS.2194, g.24411.CDS.2884